One subsystem of Generic genome-scale metabolic model of Homo sapiens (QuantitativeBiology/ai-hackathon-humangem), a genome-scale metabolic model of Homo sapiens: 4018 reactions and 538 genes (part 15 of 22).

- Na+ [extracellular] + stearate [extracellular] -> Na+ [cytosol] + stearate [cytosol]. transport of stearate (cytosol to extracellular) (EC 6.2.1.-), encoded by SLC27A1 or SLC27A3 or SLC27A4.
- ATP [cytosol] + CoA [cytosol] + stearate [extracellular] -> AMP [cytosol] + PPi [cytosol] + stearoyl-CoA [cytosol]. Uptake of Octadecanoate (N-C18:0), no gene assigned. PMID 10518211, 20086080, 12856180, 26635907.
- stearoyl-CoA [cytosol] <-> stearoyl-CoA [peroxisome]. Fatty Acid Intracellular Transport (EC 2.4.3.7), no gene assigned.
- ATP [cytosol] + H2O [cytosol] + stearoyl-CoA [cytosol] -> ADP [cytosol] + H+ [cytosol] + Pi [cytosol] + stearoyl-CoA [peroxisome]. transport of stearoyl-CoA from cytosol to peroxisomes, encoded by ABCD1. PMID 10856709, 9063439, 11257506.
- stearidonic acid [lysosome] -> stearidonic acid [cytosol]. transport of stearidonic acid (cytosol to lysosome), encoded by SLC27A5.
- ATP [cytosol] + H2O [cytosol] + stearidonic acid [cytosol] -> ADP [cytosol] + H+ [cytosol] + Pi [cytosol] + stearidonic acid [extracellular]. transport of stearidonic acid (cytosol to extracellular), no gene assigned.
- stearidonic acid [extracellular] -> stearidonic acid [cytosol]. transport of stearidonic acid (cytosol to extracellular), encoded by SLC27A6 or FABP3 or SLC27A1 or CD36 or SLC27A3 or FABP2 or FABP1 or FABP7 or FABP5 or SLC27A4 or FABP6 or FABP4 or FABP12 or FABP9.
- tricosanoic acid [lysosome] -> tricosanoic acid [cytosol]. transport of tricosanoic acid (cytosol to lysosome), no gene assigned.
- ATP [cytosol] + H2O [cytosol] + tricosanoic acid [cytosol] -> ADP [cytosol] + H+ [cytosol] + Pi [cytosol] + tricosanoic acid [extracellular]. transport of tricosanoic acid (cytosol to extracellular), encoded by ABCA1.
- tricosanoic acid [extracellular] -> tricosanoic acid [cytosol]. transport of tricosanoic acid (cytosol to extracellular), encoded by SLC27A6 or FABP3 or SLC27A1 or CD36 or SLC27A3 or FABP2 or FABP1 or FABP7 or FABP5 or SLC27A4 or FABP6 or FABP4 or FABP12 or FABP9.
- tridecylic acid [lysosome] -> tridecylic acid [cytosol]. transport of tridecylic acid (cytosol to lysosome), no gene assigned.
- ATP [cytosol] + H2O [cytosol] + tridecylic acid [cytosol] -> ADP [cytosol] + H+ [cytosol] + Pi [cytosol] + tridecylic acid [extracellular]. transport of tridecylic acid (cytosol to extracellular), encoded by ABCA1.
- tridecylic acid [extracellular] -> tridecylic acid [cytosol]. transport of tridecylic acid (cytosol to extracellular), encoded by SLC27A6 or FABP3 or SLC27A1 or CD36 or SLC27A3 or FABP2 or FABP1 or FABP7 or FABP5 or SLC27A4 or FABP6 or FABP4 or FABP12 or FABP9.
- ximenic acid [lysosome] -> ximenic acid [cytosol]. transport of ximenic acid (cytosol to lysosome), no gene assigned.
- ATP [cytosol] + H2O [cytosol] + ximenic acid [cytosol] -> ADP [cytosol] + H+ [cytosol] + Pi [cytosol] + ximenic acid [extracellular]. transport of ximenic acid (cytosol to extracellular), no gene assigned.
- ximenic acid [extracellular] -> ximenic acid [cytosol]. transport of ximenic acid (cytosol to extracellular), encoded by SLC27A6 or FABP3 or SLC27A1 or CD36 or SLC27A3 or FABP2 or FABP1 or FABP7 or FABP5 or SLC27A4 or FABP6 or FABP4 or FABP12 or FABP9.
- 2-phospho-D-glycerate [extracellular] <-> 2-phospho-D-glycerate [cytosol]. Transport of 2-Phospho-D-Glycerate, no gene assigned.
- phosphocholine [extracellular] <-> phosphocholine [cytosol]. Transport of Choline Phosphate, no gene assigned.
- phosphocholine [cytosol] <-> phosphocholine [Golgi apparatus]. transport of phosphocholine (cytosol to Golgi apparatus), no gene assigned.
- phosphocholine [cytosol] <-> phosphocholine [lysosome]. transport of phosphocholine (cytosol to lysosome), no gene assigned.
- phosphocholine [cytosol] <-> phosphocholine [nucleus]. Choline Phosphate Intracellular Transport, no gene assigned.
- L-cystathionine [extracellular] <-> L-cystathionine [cytosol]. Transport of Cystine, no gene assigned.
- L-cystathionine [cytosol] <-> L-cystathionine [mitochondria]. transport of L-cystathionine (cytosol to mitochondria), no gene assigned.
- DHAP [extracellular] <-> DHAP [cytosol]. Transport of Dihydroxyacetone Phosphate, no gene assigned.
- DHAP [cytosol] <-> DHAP [peroxisome]. transport of DHAP (cytosol to peroxisome), encoded by PXMP2. PMID 17045662, 19352492. PXMP2 forms a non-selective pore in the peroxisomal membrane; Pxmp2-/- mice keep part of this permeability (PMID:19352492)
- dimethylglycine [extracellular] <-> dimethylglycine [cytosol]. Transport of Dimethylglycine, no gene assigned.
- dimethylglycine [cytosol] <-> dimethylglycine [mitochondria]. transport of dimethylglycine (cytosol to mitochondria), no gene assigned.
- fumarate [extracellular] <-> fumarate [cytosol]. Transport of Fumarate, no gene assigned.
- fumarate [cytosol] + Pi [mitochondria] -> fumarate [mitochondria] + Pi [cytosol]. transport of fumarate (cytosol to mitochondria), encoded by SLC25A10.
- sn-glycerol-3-PC [extracellular] <-> sn-glycerol-3-PC [cytosol]. Transport of Glycerophosphocholine, no gene assigned.
- glucuronate [extracellular] <-> glucuronate [cytosol]. Transport of D-Glucuronate, no gene assigned.
- glucuronate [cytosol] -> glucuronate [endoplasmic reticulum]. transport of glucuronate (cytosol to endoplasmic reticulum), no gene assigned.
- glucuronate [cytosol] + H+ [cytosol] <-> glucuronate [lysosome] + H+ [lysosome]. transport of glucuronate (cytosol to lysosome), encoded by SLC17A5.
- xanthine [extracellular] <-> xanthine [cytosol]. Transport of Xanthine, no gene assigned.
- xanthine [cytosol] <-> xanthine [peroxisome]. transport of xanthine (cytosol to peroxisome), encoded by PXMP2. PMID 19352492. PXMP2 forms a non-selective pore in the peroxisomal membrane; Pxmp2-/- mice keep part of this permeability (PMID:19352492)
- xanthosine-5-phosphate [extracellular] <-> xanthosine-5-phosphate [cytosol]. Transport of XMP, no gene assigned.
- xanthosine [extracellular] <-> xanthosine [cytosol]. Transport of Xanthosine, no gene assigned.
- 3-phospho-D-glycerate [extracellular] <-> 3-phospho-D-glycerate [cytosol]. Transport of 3-Phospho-D-Glycerate, no gene assigned.
- 3-phospho-D-glycerate [cytosol] <-> 3-phospho-D-glycerate [mitochondria]. transport of 3-phospho-D-glycerate (cytosol to mitochondria), no gene assigned. PMID 4358819.
- UDP-glucuronate [extracellular] <-> UDP-glucuronate [cytosol]. Transport of UDP-Glucuronate, no gene assigned.
- UDP-glucuronate [cytosol] + UDP-N-acetylglucosamine [cytosol] -> 2 H+ [cytosol] + hyaluronan biosynthesis, precursor 1 [extracellular] + 2 UDP [cytosol]. hyaluronan synthase (UDP-glucuronate) (EC 2.4.1.212), encoded by HAS3 or HAS1 or HAS2.
- hyaluronan biosynthesis, precursor 1 [extracellular] + UDP-glucuronate [cytosol] + UDP-N-acetylglucosamine [cytosol] -> 2 H+ [cytosol] + hyaluronate [extracellular] + 2 UDP [cytosol]. hyaluronan synthase (hyaluronan biosynthesis, precursor 1) (EC 2.4.1.212), encoded by HAS3 or HAS1 or HAS2.
- hyaluronate [extracellular] -> hyaluronate [lysosome]. transport of hyaluronate (extracellular to lysosome), no gene assigned.
- sn-glycerol-3-phosphate [extracellular] <-> sn-glycerol-3-phosphate [cytosol]. Transport of Glycerophosphoric Acid, no gene assigned.
- sn-glycerol-3-phosphate [cytosol] <-> sn-glycerol-3-phosphate [peroxisome]. transport of sn-glycerol-3-phosphate (cytosol to peroxisome), encoded by PXMP2. PMID 17045662, 19352492. PXMP2 forms a non-selective pore in the peroxisomal membrane; Pxmp2-/- mice keep part of this permeability (PMID:19352492)
- Pi [mitochondria] + sn-glycerol-3-phosphate [cytosol] -> Pi [cytosol] + sn-glycerol-3-phosphate [mitochondria]. transport of sn-glycerol-3-phosphate (cytosol to mitochondria), no gene assigned. PMID 12811562.
- sn-glycerol-3-phosphate [cytosol] -> sn-glycerol-3-phosphate [mitochondria]. transport of sn-glycerol-3-phosphate (cytosol to mitochondria), no gene assigned.
- Glycerol 2-Phosphate <-> sn-glycerol-3-phosphate in the cytosol. Formation of Glycerol-3-Phosphate (EC 3.1.1.4), no gene assigned. PMID 182119, 3829393.
- nicotinate ribonucleotide [extracellular] <-> nicotinate ribonucleotide [cytosol]. Transport of Nicotinate D-Ribonucleotide, no gene assigned.
- nicotinate ribonucleotide [cytosol] <-> nicotinate ribonucleotide [nucleus]. transport of nicotinate ribonucleotide (cytosol to nucleus), no gene assigned.
- orotidine-5-phosphate [extracellular] <-> orotidine-5-phosphate [cytosol]. Transport of Orotidylic Acid, no gene assigned.
- ATP [cytosol] + H2O [cytosol] + heme [cytosol] -> ADP [cytosol] + H+ [cytosol] + heme [extracellular] + Pi [cytosol]. Heme Transport by ABCg2, encoded by ABCG2. Closed in the default model.
- ATP [cytosol] + H2O [cytosol] + taurocholate [extracellular] -> ADP [cytosol] + H+ [cytosol] + Pi [cytosol] + taurocholate [cytosol]. Bile Acid Transport by ABCa8, encoded by ABCA8.
- argininosuccinate [cytosol] -> argininosuccinate [extracellular]. Transport of L-Arginosuccinic Acid, no gene assigned.
- Na+ [cytosol] + O-propanoylcarnitine [cytosol] -> Na+ [extracellular] + O-propanoylcarnitine [extracellular]. Transport of O-Propanoylcarnitine, encoded by SLC22A5.
- O-propanoylcarnitine [cytosol] <-> O-propanoylcarnitine [extracellular]. Transport of O-Propanoylcarnitine, Sodium Symport, no gene assigned.
- azelaic acid [cytosol] <-> azelaic acid [extracellular]. Transport of Azelaic Acid (C08261, Azelate), Extracellular, no gene assigned.
- 3-Methyl-Thio-Propionate [cytosol] -> 3-Methyl-Thio-Propionate [extracellular]. Secretion of 3-Methyl-Thio-Propionate (EC 3.1.1.3), no gene assigned. PMID 3899101, 3085650, 1770796, 3689352.
- (9E)-octadecenoylcarnitine [cytosol] + Na+ [cytosol] <-> (9E)-octadecenoylcarnitine [extracellular] + Na+ [extracellular]. Transport of Elaidic Carnitine, Sodium Symport (EC 3.1.1.4), no gene assigned.
- (9E)-octadecenoylcarnitine [cytosol] <-> (9E)-octadecenoylcarnitine [extracellular]. Transport of Elaidic Carnitine by Diffusion, no gene assigned.
- H+ [cytosol] + Phenyllactate [cytosol] <-> H+ [extracellular] + Phenyllactate [extracellular]. Transport of Phenyl Lactate (EC 3.1.1.4), no gene assigned.
- 21-hydroxypregnenolone [cytosol] + ATP [cytosol] + H2O [cytosol] -> 21-hydroxypregnenolone [extracellular] + ADP [cytosol] + H+ [cytosol] + Pi [cytosol]. Transport of 21-Hydroxypregnenolone, Active Transport (EC 3.1.1.4), no gene assigned.
- 21-hydroxypregnenolone [cytosol] <-> 21-hydroxypregnenolone [extracellular]. Transport of 21-Hydroxypregnenolone, Diffusion (EC 3.1.1.4), no gene assigned.
- 4-hydroxyphenyllactate [cytosol] + H+ [cytosol] <-> 4-hydroxyphenyllactate [extracellular] + H+ [extracellular]. Transport of 3- (4-Hydroxyphenyl)Lactate (EC 3.1.1.4), no gene assigned.
- 3-(3-Hydroxy-Phenyl)Propionate Hydroxy Derivative Glucuronide [cytosol] <-> 3-(3-Hydroxy-Phenyl)Propionate Hydroxy Derivative Glucuronide [extracellular]. transport of 3-(3-Hydroxy-Phenyl)Propionate Hydroxy... (cytosol to extracellular) (EC 3.1.1.4), no gene assigned. PMID 11375750.
- hydracrylate [cytosol] <-> hydracrylate [extracellular]. Transpot of 3-Hydroxypropionate (EC 3.1.1.4), no gene assigned.
- 3-methoxytyramine [cytosol] <-> 3-methoxytyramine [extracellular]. Transport of 3-Methoxytyramine, Diffusion (EC 3.1.1.4), no gene assigned.
- 3-ureidoisobutyrate [cytosol] <-> 3-ureidoisobutyrate [extracellular]. Transport of 3-Ureidoisobutyrate, Diffusion (EC 3.1.1.4), no gene assigned.
- 4-acetamidobutanoate [extracellular] <-> 4-acetamidobutanoate [cytosol]. Diffusion of 4-Acetamidobutanoate (EC 3.1.1.4), no gene assigned.
- gamma-butyrobetaine [cytosol] + Na+ [cytosol] <-> gamma-butyrobetaine [extracellular] + Na+ [extracellular]. Transport of 4- (Trimethylammonio)Butanoate, Sodium Symport (EC 3.1.1.4), no gene assigned.
- gamma-butyrobetaine [cytosol] + H+ [cytosol] <-> gamma-butyrobetaine [extracellular] + H+ [extracellular]. Transport of 4- (Trimethylammonio)Butanoate, Proton Symport (EC 3.1.1.4), no gene assigned.
- 5,6-Dihydrouracil [cytosol] + Na+ [cytosol] <-> 5,6-Dihydrouracil [extracellular] + Na+ [extracellular]. Transport of 5, 6-Dihydrouracil, Sodium Symport (EC 3.1.1.4), no gene assigned.
- 5,6-Dihydrouracil [cytosol] <-> 5,6-Dihydrouracil [extracellular]. Transport of 5, 6-Dihydrouracil, Diffusion (EC 3.1.1.4), no gene assigned.
- 5(S)-HPETE [cytosol] + ATP [cytosol] + H2O [cytosol] -> 5(S)-HPETE [extracellular] + ADP [cytosol] + H+ [cytosol] + Pi [cytosol]. Transport of 5(S)-HPETE, Active Transport (EC 3.1.1.4), no gene assigned. PMID 9831619, 5555776, 23104810.
- 5(S)-HPETE [cytosol] <-> 5(S)-HPETE [extracellular]. Transport of 5(S)-HPETE, Diffusion (EC 3.1.1.4), no gene assigned.
- D-Arabitol [extracellular] <-> D-Arabitol [cytosol]. D-Arabitol Transport via Diffusion (EC 3.1.1.4), no gene assigned.
- H+ [extracellular] + D-Arabitol [extracellular] <-> H+ [cytosol] + D-Arabitol [cytosol]. D-Arabitol Transport in via Proton Symporter (EC 3.1.1.4), no gene assigned.
- N-acetyl-L-glutamate [cytosol] <-> N-acetyl-L-glutamate [extracellular]. Transport of N-Acetyl-L-Glutamate, Diffusion (EC 3.1.1.4), no gene assigned.
- Acetyl-Glycine [mitochondria] <-> Acetyl-Glycine [cytosol]. Intra-Cellular Transport of Acetyl-Glycine (EC 3.1.1.4), no gene assigned. PMID 24816252.
- Acetyl-Glycine [cytosol] <-> Acetyl-Glycine [extracellular]. Extracellular Transport of Acetyl-Glycine (EC 3.1.1.4), no gene assigned. PMID 24816252.
- Acetyl-L-Lysine [mitochondria] <-> Acetyl-L-Lysine [cytosol]. Intracellular Transport of Acetyl-Lysine (EC 3.1.1.4), no gene assigned.
- Acetyl-L-Lysine [cytosol] <-> Acetyl-L-Lysine [extracellular]. Transport of Acetyl-Lysine, Extracellular (EC 3.1.1.4), no gene assigned.
- N-acetylornithine [cytosol] <-> N-acetylornithine [extracellular]. Diffusion of N(2)-Acetyl-L-Ornithine (EC 3.1.1.4), no gene assigned.
- Acetyl-Threonine [mitochondria] <-> Acetyl-Threonine [cytosol]. Intra-Cellular Transport of Acetyl-Threonine (EC 3.1.1.4), no gene assigned. PMID 24816252.
- Acetyl-Threonine [cytosol] <-> Acetyl-Threonine [extracellular]. Extracellular Transport of Acetyl-Threonine (EC 3.1.1.4), no gene assigned. PMID 24816252.
- adipic acid [cytosol] <-> adipic acid [extracellular]. Transport of adipic acid, Diffusion (EC 3.1.1.4), no gene assigned. PMID 20086080, 16829065, 19801636, 10446294.
- 2-hydroxyadipic acid [cytosol] <-> 2-hydroxyadipic acid [extracellular]. Secretion of 2-hydroxyadipic acid (EC 3.1.1.4), no gene assigned.
- allantoin [cytosol] <-> allantoin [extracellular]. Transport of Allantoin (EC 3.1.1.4), no gene assigned.
- SAM [cytosol] <-> SAM [extracellular]. Transport of S-Adenosyl-L-Methionine, Paracellular Transport (EC 3.1.1.4), no gene assigned. PMID 15901349.
- 19-Hydroxyandrost-4-Ene-3,17-Dione [cytosol] <-> 19-Hydroxyandrost-4-Ene-3,17-Dione [extracellular]. Secretion of 19-Hydroxyandrost-4-Ene-3, 17-Dione (EC 3.1.2.2), no gene assigned.
- biliverdin [cytosol] + Na+ [cytosol] <-> biliverdin [extracellular] + Na+ [extracellular]. Transport of Biliverdin (EC 3.1.2.2), no gene assigned.
- (S)-2-aminobutanoate [cytosol] <-> (S)-2-aminobutanoate [extracellular]. (S)-2-Aminobutanoate (EC 3.1.2.2), no gene assigned.
- Na+ [cytosol] + N-acetylmethionine [cytosol] -> Na+ [extracellular] + N-acetylmethionine [extracellular]. Transport of N-Acetylmethionine, Extracellular (EC 3.1.4.2), encoded by SLC13A3. PMID 15337171, 21554324. Closed in the default model.
- N-acetylmethionine [cytosol] <-> N-acetylmethionine [mitochondria]. Transport of N-Acetylmethionine, Intracellular (EC 3.5.1.17), no gene assigned. PMID 15337171, 21554324.
- 3alpha,12alpha-dihydroxy-5beta-cholanate [cytosol] + ATP [cytosol] + H2O [cytosol] -> 3alpha,12alpha-dihydroxy-5beta-cholanate [extracellular] + ADP [cytosol] + H+ [cytosol] + Pi [cytosol]. Transport of Deoxycholate, encoded by ABCB11 or ABCC3 or ABCC11. Closed in the default model.
- 13(S)-HPODE [cytosol] + ATP [cytosol] + H2O [cytosol] -> 13(S)-HPODE [extracellular] + ADP [cytosol] + H+ [cytosol] + Pi [cytosol]. Transport of 13(S)-HPODE, Active, no gene assigned. PMID 9831619, 5555776, 23104810.
- 13(S)-HPODE [cytosol] <-> 13(S)-HPODE [extracellular]. Transport of 13(S)-HPODE, Diffusion, no gene assigned.
- 5(S)-HETE [cytosol] + ATP [cytosol] + H2O [cytosol] -> 5(S)-HETE [extracellular] + ADP [cytosol] + H+ [cytosol] + Pi [cytosol]. Transport of 5(S)-HETE, Active Transport, no gene assigned. PMID 9831619, 5555776, 23104810.
- 5(S)-HETE [cytosol] <-> 5(S)-HETE [extracellular]. Transport of 5(S)-HETE, Diffusion, no gene assigned.
- ATP [cytosol] + H2O [cytosol] + taurodeoxycholate [cytosol] -> ADP [cytosol] + H+ [cytosol] + Pi [cytosol] + taurodeoxycholate [extracellular]. Transport of Taurodeoxycholate, encoded by ABCB11 or ABCC3 or ABCC11. Closed in the default model.
- biomass [cytosol] -> biomass [extracellular]. transport of biomass (cytosol to extracellular), no gene assigned.
- acyl-CoA pool [cytosol] <-> acyl-CoA pool [peroxisome]. acyl-CoA pool transport (Cytosol to Peroxisome), no gene assigned.
- TAG-chylomicron pool [cytosol] -> TAG-chylomicron pool [extracellular]. TAG-chylomicron pool transport (Cytosol to Extracellular), no gene assigned.
- TAG-chylomicron pool [cytosol] <-> TAG-chylomicron pool [lysosome]. TAG-chylomicron pool transport (Cytosol to Lysosome), no gene assigned.
- 1,2-diacylglycerol-LD-PC pool [cytosol] <-> 1,2-diacylglycerol-LD-PC pool [Golgi apparatus]. 1,2-diacylglycerol-LD-PC pool transport(Cytosol to Golgi apparatus), no gene assigned.
- 1,2-diacylglycerol-LD-PC pool [cytosol] <-> 1,2-diacylglycerol-LD-PC pool [nucleus]. transport of 1,2-diacylglycerol-LD-PC pool (cytosol to nucleus), no gene assigned. PMID 29937227, 32530796. Lipid with no transporter: the outer nuclear membrane is continuous with the ER and joins the inner nuclear membrane at the nuclear pores, so the lipid reaches the nuclear envelope and inner nuclear membrane by lateral diffusion in this continuous membrane (PMID:29937227, PMID:32530796).
- 1,2-diacylglycerol-LD-PC pool [cytosol] -> 1,2-diacylglycerol-LD-PC pool [extracellular]. 1,2-diacylglycerol-LD-PC pool transport(Cytosol to Extracellular), no gene assigned.
- 1,2-diacylglycerol-LD-PI pool [cytosol] <-> 1,2-diacylglycerol-LD-PI pool [nucleus]. transport of 1,2-diacylglycerol-LD-PI pool (cytosol to nucleus), no gene assigned. PMID 29937227, 32530796. Lipid with no transporter: the outer nuclear membrane is continuous with the ER and joins the inner nuclear membrane at the nuclear pores, so the lipid reaches the nuclear envelope and inner nuclear membrane by lateral diffusion in this continuous membrane (PMID:29937227, PMID:32530796).
- CDP-diacylglycerol-CL pool [cytosol] <-> CDP-diacylglycerol-CL pool [mitochondria]. CDP-diacylglycerol-CL pool transport(Cytosol to Mitochondria), no gene assigned.
- fatty acid-chylomicron pool [cytosol] -> fatty acid-chylomicron pool [extracellular]. fatty acid-chylomicron pool transport(Cytosol to Extracellular), no gene assigned.
- fatty acid-VLDL pool [cytosol] -> fatty acid-VLDL pool [extracellular]. fatty acid-VLDL pool transport(Cytosol to Extracellular), no gene assigned.
- phosphatidate-LD-PI pool [cytosol] <-> phosphatidate-LD-PI pool [mitochondria]. phosphatidate-LD-PI pool transport(Cytosol to Mitochondria), no gene assigned.
- phosphatidate-LD-PI pool [cytosol] <-> phosphatidate-LD-PI pool [endoplasmic reticulum]. phosphatidate-LD-PI pool transport(Cytosol to Endoplasmic reticulum), no gene assigned.
- phosphatidate-LD-PI pool [cytosol] <-> phosphatidate-LD-PI pool [Golgi apparatus]. phosphatidate-LD-PI pool transport (Cytosol to Golgi apparatus), no gene assigned.
- phosphatidate-LD-PS pool [cytosol] <-> phosphatidate-LD-PS pool [endoplasmic reticulum]. phosphatidate-LD-PS pool transport (Cytosol to Endoplasmic reticulum), no gene assigned.
- phosphatidate-LD-PS pool [cytosol] <-> phosphatidate-LD-PS pool [Golgi apparatus]. phosphatidate-LD-PS pool transport (Cytosol to Golgi apparatus), no gene assigned.
- [protein] [cytosol] <-> [protein] [endoplasmic reticulum]. protein transport (Cytosol to Endoplasmic reticulum), no gene assigned.
- N-formyl-L-glutamate [cytosol] -> N-formyl-L-glutamate [extracellular]. N-formyl-L-glutamate transport (Cytosol to Extracellular), no gene assigned.
- ATP [cytosol] + H2O [cytosol] + alpha-muricholic acid [cytosol] -> ADP [cytosol] + H+ [cytosol] + Pi [cytosol] + alpha-muricholic acid [extracellular]. transport of alpha-muricholic acid (cytosol to extracellular), encoded by ABCB11 or ABCC3. PMID 2018466, 6861760. Closed in the default model.
- ATP [cytosol] + H2O [cytosol] + beta-muricholic acid [cytosol] -> ADP [cytosol] + H+ [cytosol] + Pi [cytosol] + beta-muricholic acid [extracellular]. transport of beta-muricholic acid (cytosol to extracellular), encoded by ABCB11 or ABCC3. PMID 2018466, 6861760. Closed in the default model.
- ATP [cytosol] + H2O [cytosol] + tauro-alpha-muricholic acid [cytosol] -> ADP [cytosol] + H+ [cytosol] + Pi [cytosol] + tauro-alpha-muricholic acid [extracellular]. transport of tauro-alpha-muricholic acid (cytosol to extracellular), encoded by ABCB11 or ABCC3. PMID 17404808, 19498215. Closed in the default model.
- ATP [cytosol] + H2O [cytosol] + taurodehydrocholic acid [cytosol] -> ADP [cytosol] + H+ [cytosol] + Pi [cytosol] + taurodehydrocholic acid [extracellular]. transport of taurodehydrocholic acid (cytosol to extracellular), encoded by ABCB11 or ABCC3. PMID 17404808, 19498215. Closed in the default model.
- ATP [cytosol] + H2O [cytosol] + glycohyocholic acid [cytosol] -> ADP [cytosol] + H+ [cytosol] + Pi [cytosol] + glycohyocholic acid [extracellular]. transport of glycohyocholic acid (cytosol to extracellular), encoded by ABCB11 or ABCC3. PMID 17404808, 19498215. Closed in the default model.
- ATP [cytosol] + H2O [cytosol] + murideoxycholic acid [cytosol] -> ADP [cytosol] + H+ [cytosol] + Pi [cytosol] + murideoxycholic acid [extracellular]. transport of murideoxycholic acid (cytosol to extracellular), encoded by ABCB11 or ABCC3. PMID 17404808, 19498215. Closed in the default model.
- ATP [cytosol] + H2O [cytosol] + glycodehydrocholic acid [cytosol] -> ADP [cytosol] + H+ [cytosol] + Pi [cytosol] + glycodehydrocholic acid [extracellular]. transport of glycodehydrocholic acid (cytosol to extracellular), encoded by ABCB11 or ABCC3. PMID 17404808, 19498215. Closed in the default model.
- ATP [cytosol] + H2O [cytosol] + tauro-beta-muricholic acid [cytosol] -> ADP [cytosol] + H+ [cytosol] + Pi [cytosol] + tauro-beta-muricholic acid [extracellular]. transport of tauro-beta-muricholic acid (cytosol to extracellular), encoded by ABCB11 or ABCC3. PMID 17404808, 19498215. Closed in the default model.
- ATP [cytosol] + H2O [cytosol] + tauro-omega-muricholic acid [cytosol] -> ADP [cytosol] + H+ [cytosol] + Pi [cytosol] + tauro-omega-muricholic acid [extracellular]. transport of tauro-omega-muricholic acid (cytosol to extracellular), encoded by ABCB11 or ABCC3. PMID 17404808, 19498215. Closed in the default model.
- ATP [cytosol] + H2O [cytosol] + glycohyodeoxycholic acid [cytosol] -> ADP [cytosol] + H+ [cytosol] + Pi [cytosol] + glycohyodeoxycholic acid [extracellular]. transport of glycohyodeoxycholic acid (cytosol to extracellular), encoded by ABCB11 or ABCC3. PMID 17404808, 19498215. Closed in the default model.
- H+ [cytosol] + lipoxin A4 [cytosol] <-> H+ [extracellular] + lipoxin A4 [extracellular]. Transport of Lipoxin A4, Proton Symport, no gene assigned. PMID 7810593.
- H+ [cytosol] + lipoxin B4 [cytosol] <-> H+ [extracellular] + lipoxin B4 [extracellular]. Transport of Lipoxin B4, Proton Symport, no gene assigned. PMID 7810593.
- anandamide [cytosol] <-> anandamide [extracellular]. Transport of Anandamide, Diffusion, no gene assigned. PMID 15979096, 15930521.
- 5,6-EET [cytosol] + ATP [cytosol] + H2O [cytosol] -> 5,6-EET [extracellular] + ADP [cytosol] + H+ [cytosol] + Pi [cytosol]. Transport of 5, 6-EET, Active Transport, no gene assigned. PMID 9831619, 5555776, 23104810.
- 5,6-EET [cytosol] <-> 5,6-EET [extracellular]. Transport of 5, 6-EET, Diffusion, no gene assigned.
- 8,9-EET [cytosol] <-> 8,9-EET [extracellular]. Transport of 8, 9-EET, Diffusion, no gene assigned.
- 8,9-EET [cytosol] + ATP [cytosol] + H2O [cytosol] -> 8,9-EET [extracellular] + ADP [cytosol] + H+ [cytosol] + Pi [cytosol]. Transport of 8, 9-EET, Active Transport, no gene assigned. PMID 9831619, 5555776, 23104810.
- 9(10)-EpOME [cytosol] + ATP [cytosol] + H2O [cytosol] -> 9(10)-EpOME [extracellular] + ADP [cytosol] + H+ [cytosol] + Pi [cytosol]. Transport of 9 (10)-Epome, Active Transport, no gene assigned. PMID 9831619, 5555776, 23104810.
- 9(10)-EpOME [cytosol] <-> 9(10)-EpOME [extracellular]. Transport of 9 (10)-Epome, Diffusion, no gene assigned.
- 12(13)-EpOME [cytosol] + ATP [cytosol] + H2O [cytosol] -> 12(13)-EpOME [extracellular] + ADP [cytosol] + H+ [cytosol] + Pi [cytosol]. Transport of 12 (13)-Epome, FATP, no gene assigned. PMID 9831619, 5555776, 23104810.
- 12(13)-EpOME [cytosol] <-> 12(13)-EpOME [extracellular]. Transport of 12 (13)-Epome, Diffusion, no gene assigned.
- 6-oxo-prostaglandin F1alpha [endoplasmic reticulum] <-> 6-oxo-prostaglandin F1alpha [cytosol]. Transport of 6-Oxo-Prostaglandin F1Alpha, Intracellular, no gene assigned.
- 5beta-cholestane-3alpha,7alpha,12alpha,24s,25-pentol [cytosol] + ATP [cytosol] + H2O [cytosol] -> 5beta-cholestane-3alpha,7alpha,12alpha,24s,25-pentol [extracellular] + ADP [cytosol] + H+ [cytosol] + Pi [cytosol]. transport of 5beta-cholestane-3alpha,7alpha,12alpha,2... (cytosol to extracellular), encoded by ABCB11 or ABCC3. Closed in the default model.
- ATP [cytosol] + H2O [cytosol] + 8-Dehydrocholesterol [cytosol] -> ADP [cytosol] + H+ [cytosol] + Pi [cytosol] + 8-Dehydrocholesterol [extracellular]. Active Transport of 8-Dehydrocholesterol, no gene assigned.
- 8-Dehydrocholesterol [cytosol] <-> 8-Dehydrocholesterol [extracellular]. Transport of 8-Dehydrocholesterol, Diffusion, no gene assigned.
- N-acetyl-L-alanine [cytosol] <-> N-acetyl-L-alanine [extracellular]. Transport of Acetyl-Alanine, no gene assigned.
- N-acetyl-L-asparagine [cytosol] <-> N-acetyl-L-asparagine [extracellular]. Transport of N-Acetyl-L-Asparagine, no gene assigned.
- 6-trans-LTB4 [cytosol] + ATP [cytosol] + H2O [cytosol] -> 6-trans-LTB4 [extracellular] + ADP [cytosol] + H+ [cytosol] + Pi [cytosol]. Transport of 6-Trans-Leukotriene B4, Active Transport, no gene assigned. PMID 7966417.
- androsterone sulfate [cytosol] <-> androsterone sulfate [extracellular]. Transport of Androsterone Sulfate, no gene assigned. PMID 20649839, 16317684.
- 5,12,20-TriHETE [cytosol] + ATP [cytosol] + H2O [cytosol] -> 5,12,20-TriHETE [extracellular] + ADP [cytosol] + H+ [cytosol] + Pi [cytosol]. Transport of 5, 12, 20-Trihete, Active Transport, no gene assigned. PMID 7966417.
- ATP [cytosol] + H2O [cytosol] + leukotriene B5 [cytosol] -> ADP [cytosol] + H+ [cytosol] + leukotriene B5 [extracellular] + Pi [cytosol]. Transport of Leukotriene B5, Active Transport, no gene assigned. PMID 7966417.
- cortisone [endoplasmic reticulum] <-> cortisone [cytosol]. Intracellular Transport of Cortisone, no gene assigned. PMID 20649839, 16317684.
- cortisone [cytosol] <-> cortisone [extracellular]. Extracellular Transport of Cortisone, no gene assigned. PMID 20649839, 16317684.
- ATP [cytosol] + H2O [cytosol] + dodecanedioic acid [cytosol] -> ADP [cytosol] + H+ [cytosol] + Pi [cytosol] + dodecanedioic acid [extracellular]. Transport of dodecanedioic acid by FATP, no gene assigned. PMID 24653705, 9831619, 5555776, 23104810.
- dodecanedioic acid [cytosol] <-> dodecanedioic acid [extracellular]. Transport of dodecanedioic acid by Diffusion, no gene assigned.
- N-formimino-L-glutamate [cytosol] <-> N-formimino-L-glutamate [extracellular]. Transport of N-Formimidoyl-L-Glutamate, no gene assigned.
- galactitol [cytosol] <-> galactitol [extracellular]. Transport of Galactitol, no gene assigned.
- 2 H+ [cytosol] + Glycerol 2-Phosphate [cytosol] <-> 2 H+ [extracellular] + Glycerol 2-Phosphate [extracellular]. Transport of Glycerol-2-Phosphate, no gene assigned.
- ATP [cytosol] + H2O [cytosol] + Hexadecanediocacid [cytosol] -> ADP [cytosol] + H+ [cytosol] + Pi [cytosol] + Hexadecanediocacid [extracellular]. Transport of Hexadecanediocacid by FATP, no gene assigned. PMID 24653705, 9831619, 5555776, 23104810.
- Hexadecanediocacid [cytosol] <-> Hexadecanediocacid [extracellular]. Transport of Hexadecanediocacid by Diffusion, no gene assigned. PMID 10331655, 11478366.
- homogentisate [cytosol] <-> homogentisate [extracellular]. Transport of Homogentisate, no gene assigned.
- Homocitrulline [cytosol] <-> Homocitrulline [extracellular]. Transport of Homocitrulline, no gene assigned.
- H+ [extracellular] + 3-(3-Hydroxy-Phenyl)Propionate [extracellular] <-> H+ [cytosol] + 3-(3-Hydroxy-Phenyl)Propionate [cytosol]. transport of 3-(3-Hydroxy-Phenyl)Propionate (cytosol to extracellular), no gene assigned. PMID 15479001, 12663291, 12739169.
- hexanoyl-CoA [peroxisome] <-> hexanoyl-CoA [cytosol]. Transport of Hexanoate, Peroxisome, no gene assigned.
- hexanoyl-CoA [cytosol] <-> hexanoyl-CoA [mitochondria]. transport of hexanoyl-CoA (cytosol to mitochondria), encoded by DBI.
- hexanoyl-CoA [cytosol] <-> hexanoyl-CoA [extracellular]. Transport of Hexanoate, Cytosol, no gene assigned.
- 20-COOH-LTB4 [cytosol] + ATP [cytosol] + H2O [cytosol] -> 20-COOH-LTB4 [extracellular] + ADP [cytosol] + H+ [cytosol] + Pi [cytosol]. Transport of W-Carboxy Leukotriene B4, Active Transport, no gene assigned. PMID 7966417.
- 20-OH-LTB4 [endoplasmic reticulum] + ATP [endoplasmic reticulum] + H2O [endoplasmic reticulum] -> 20-OH-LTB4 [cytosol] + ADP [endoplasmic reticulum] + H+ [endoplasmic reticulum] + Pi [endoplasmic reticulum]. Transport of W-Hydroxyl Leukotriene B4, Intracellular Transport, no gene assigned. PMID 7966417.
- 20-OH-LTB4 [cytosol] + ATP [cytosol] + H2O [cytosol] -> 20-OH-LTB4 [extracellular] + ADP [cytosol] + H+ [cytosol] + Pi [cytosol]. Transport of W-Hydroxyl Leukotriene B4, Active Transport, no gene assigned. PMID 7966417.
- L-pipecolate [cytosol] + Na+ [cytosol] <-> L-pipecolate [extracellular] + Na+ [extracellular]. Transport of L-Pipecolic Acid by Sodium Symport, Extracellular, no gene assigned. PMID 7464982.
- L-pipecolate [cytosol] + Na+ [cytosol] <-> L-pipecolate [peroxisome] + Na+ [peroxisome]. Transport of L-Pipecolic Acid by Sodium Symport, Intracellular, no gene assigned. PMID 7464982.
- ATP [cytosol] + H2O [cytosol] + lathosterol [cytosol] -> ADP [cytosol] + H+ [cytosol] + lathosterol [extracellular] + Pi [cytosol]. Transport of Lathosterol, Energy Dependant, no gene assigned.
- lathosterol [cytosol] <-> lathosterol [extracellular]. Transport of Lathosterol, Diffusion, no gene assigned.
- (R)-mevalonate [cytosol] <-> (R)-mevalonate [extracellular]. Transport of (R)-Mevalonate, no gene assigned. PMID 3643925.
- H+ [extracellular] + inositol-1-phosphate [extracellular] <-> H+ [cytosol] + inositol-1-phosphate [cytosol]. Transport of Myo-Inositol 1-Phosphate, Proton Symport, no gene assigned. PMID 8145081.
- inositol-1-phosphate [cytosol] <-> inositol-1-phosphate [nucleus]. transport of inositol-1-phosphate (cytosol to nucleus), no gene assigned.
- N-(omega)-hydroxyarginine [cytosol] <-> N-(omega)-hydroxyarginine [extracellular]. Transport of N- (Omega)-Hydroxyarginine, Diffusion, no gene assigned.
- phenylacetate [cytosol] <-> phenylacetate [extracellular]. Transport of Phenylacetate by Diffusion, no gene assigned.
- L-hydroxylysine [cytosol] <-> L-hydroxylysine [extracellular]. Transport of Erythro-5-Hydroxy-L-Lysinium, Diffusion, no gene assigned.
- 3-phosphoserine [cytosol] <-> 3-phosphoserine [extracellular]. Transport of O-Phospho-L-Serine, Diffusion, no gene assigned.
- saccharopine [cytosol] <-> saccharopine [mitochondria]. Transport of L-Saccharopinate, Intracellular, no gene assigned.
- saccharopine [cytosol] <-> saccharopine [extracellular]. Transport of L-Saccharopinate, Extracellular, no gene assigned.
- sebacic acid [cytosol] <-> sebacic acid [extracellular]. Transport of Sebacic Acid by Diffusion, no gene assigned. PMID 20086080, 16829065, 19801636, 10446294.
- suberic acid [cytosol] <-> suberic acid [extracellular]. Transport of suberic acid by Diffusion, no gene assigned. PMID 20086080, 16829065, 19801636, 10446294.
- ATP [cytosol] + H2O [cytosol] + cia-5,8, tetradecadienoic acid [cytosol] -> ADP [cytosol] + H+ [cytosol] + Pi [cytosol] + cia-5,8, tetradecadienoic acid [extracellular]. Transport of Cis-5, 8-Tetradecadienoic Acid, Active Transport, no gene assigned. PMID 24653705, 9831619, 5555776, 23104810.
- cia-5,8, tetradecadienoic acid [cytosol] <-> cia-5,8, tetradecadienoic acid [extracellular]. Transport of Cis-5, 8-Tetradecadienoic Acid, Diffusion, no gene assigned.
- ATP [cytosol] + H2O [cytosol] + threonate [cytosol] -> ADP [cytosol] + H+ [cytosol] + Pi [cytosol] + threonate [extracellular]. Transport of L-Threonate by Active Transport, no gene assigned. PMID 10420182.
- urocanate [cytosol] <-> urocanate [extracellular]. Transport of Urocanate, no gene assigned.
- 20-HETE [endoplasmic reticulum] + ATP [endoplasmic reticulum] + H2O [endoplasmic reticulum] -> 20-HETE [cytosol] + ADP [endoplasmic reticulum] + H+ [endoplasmic reticulum] + Pi [endoplasmic reticulum]. Transport of W-Hydroxyl Arachidonic Acid, Intracellular, no gene assigned. PMID 24653705, 9831619, 5555776, 23104810.
- Acetyl Isoleucine (Chemspider Id: 9964364) [mitochondria] <-> Acetyl Isoleucine (Chemspider Id: 9964364) [cytosol]. Transport of Acetyl Isoleucine, Intracellular, no gene assigned.
- Acetyl Isoleucine (Chemspider Id: 9964364) [cytosol] <-> Acetyl Isoleucine (Chemspider Id: 9964364) [extracellular]. Transport of Acetyl Isoleucine, Extracellular, no gene assigned.
- N-Acetylleucine [mitochondria] <-> N-Acetylleucine [cytosol]. Transport of Acetyl Leucine, Intracellular, no gene assigned.
- N-Acetylleucine [cytosol] <-> N-Acetylleucine [extracellular]. Transport of Acetyl Leucine, Extracellular, no gene assigned.
- Acetylhomoserine [mitochondria] <-> Acetylhomoserine [cytosol]. Transport of Acetyl Homoserine, Intracellular, no gene assigned.
- Acetylhomoserine [cytosol] <-> Acetylhomoserine [extracellular]. Transport of Acetyl Homoserine, Extracellular, no gene assigned.
- ATP [cytosol] + estriol [cytosol] + H2O [cytosol] -> ADP [cytosol] + estriol [extracellular] + H+ [cytosol] + Pi [cytosol]. Transport of Estriol, no gene assigned. PMID 19489700.
- lysophosphatidic acid [peroxisome] <-> lysophosphatidic acid [cytosol]. Intracellular Transport of lysophosphatidic acid, no gene assigned.
- Indole [extracellular] -> Indole [cytosol]. Indole Uptake into the Liver, no gene assigned. PMID 21343587.
- P-Cresol [extracellular] -> P-Cresol [cytosol]. P-Cresol Uptake into the Liver, no gene assigned. PMID 21343587.
- P-Cresol Sulfate [cytosol] <-> P-Cresol Sulfate [extracellular]. Secretion of P-Cresol Sulfate, no gene assigned. PMID 21343587.
- 3-hydroxycinnamic acid [extracellular] <-> 3-hydroxycinnamic acid [cytosol]. 3-hydroxycinnamic acid Uptake, no gene assigned. PMID 12904817, 12663291.
- L-metanephrine [extracellular] <-> L-metanephrine [cytosol]. Transport of Metanephrine, no gene assigned. PMID 24870542.
- trehalose [extracellular] <-> trehalose [cytosol]. Transport of Trehalose, Reversible, no gene assigned. PMID 12065209.
- 16alpha-hydroxyestrone [cytosol] <-> 16alpha-hydroxyestrone [extracellular]. Transport of 16Alpha-Hydroxyestrone, no gene assigned. PMID 24870542.
- maltotetraose [extracellular] <-> maltotetraose [cytosol]. Transport of Maltotetraose, Reversible, no gene assigned. PMID 24870542.
- dihydrobiopterin [cytosol] <-> dihydrobiopterin [extracellular]. Transport of 6,7-Dihydrobiopterin, no gene assigned. PMID 24870542.
- H+ [extracellular] + Alanyl-Arginyl-Cysteine [extracellular] <-> H+ [cytosol] + Alanyl-Arginyl-Cysteine [cytosol]. Transport of AlaArgCys, Extracellular, encoded by SLC15A1 or SLC15A2.
- H+ [extracellular] + Alanyl-Arginyl-Glycine [extracellular] <-> H+ [cytosol] + Alanyl-Arginyl-Glycine [cytosol]. Transport of AlaArgGly, Extracellular, encoded by SLC15A1 or SLC15A2.
- H+ [extracellular] + Alanyl-Asparaginyl-Leucine [extracellular] <-> H+ [cytosol] + Alanyl-Asparaginyl-Leucine [cytosol]. Transport of AlaAsnLeu, Extracellular, encoded by SLC15A1 or SLC15A2.
- H+ [extracellular] + Alanyl-Glycyl-Lysine [extracellular] <-> H+ [cytosol] + Alanyl-Glycyl-Lysine [cytosol]. Transport of AlaGlyLys, Extracellular, encoded by SLC15A1 or SLC15A2.
- H+ [extracellular] + Alanyl-Histidyl-Alanine [extracellular] <-> H+ [cytosol] + Alanyl-Histidyl-Alanine [cytosol]. Transport of AlaHisAla, Extracellular, encoded by SLC15A1 or SLC15A2.
- H+ [extracellular] + Alanyl-Lysine-Threonine [extracellular] <-> H+ [cytosol] + Alanyl-Lysine-Threonine [cytosol]. Transport of AlaLysThr, Extracellular, encoded by SLC15A1 or SLC15A2.
- H+ [extracellular] + Arginyl-Alanyl-Alanine [extracellular] <-> H+ [cytosol] + Arginyl-Alanyl-Alanine [cytosol]. Transport of ArgAlaAla, Extracellular, encoded by SLC15A1 or SLC15A2.
- H+ [extracellular] + Arginyl-Alanine-Phenylalanine [extracellular] <-> H+ [cytosol] + Arginyl-Alanine-Phenylalanine [cytosol]. Transport of ArgAlaPhe, Extracellular, encoded by SLC15A1 or SLC15A2.
- H+ [extracellular] + Arginyl-Alanyl-Threonine [extracellular] <-> H+ [cytosol] + Arginyl-Alanyl-Threonine [cytosol]. Transport of ArgAlaThr, Extracellular, encoded by SLC15A1 or SLC15A2.
- H+ [extracellular] + Arginyl-Arginine [extracellular] <-> H+ [cytosol] + Arginyl-Arginine [cytosol]. Transport of ArgArg, Extracellular, encoded by SLC15A1 or SLC15A2.

Subsystem: Transport reactions